One subsystem of AGORA2 Escherichia coli KTE31, a genome-scale metabolic model of Escherichia coli KTE31, version 2.01: 12 reactions and 10 genes.

- 3-methyl-2-oxobutanoate + H2O + 5,10-Methylenetetrahydrofolate -> 2-Dehydropantoate + 5,6,7,8-Tetrahydrofolate in the cytosol. 3-methyl-2-oxobutanoate hydroxymethyltransferase (EC 2.1.2.11), encoded by 1169349.3.733.peg. MetaNetX MNXR3626.
- 2-Dehydropantoate + H+ + NADPH -> NADP+ + (R)-Pantoate in the cytosol. 2-dehydropantoate 2-reductase (EC 1.1.1.169), encoded by 1169349.3.1044.peg.
- beta-alanine + ATP + (R)-Pantoate -> AMP + H+ + (R)-Pantothenate + Diphosphate in the cytosol. pantothenate synthase (EC 6.3.2.1), encoded by 1169349.3.732.peg. MetaNetX MNXR4088.
- ATP + (R)-Pantothenate -> D-4-Phosphopantothenate + ADP + H+ in the cytosol. Pantothenate Kinase (EC 2.7.1.33), encoded by 1169349.3.4027_7.peg. Rhea 16376; KEGG R03018; MetaNetX MNXR103050.
- D-4-Phosphopantothenate + ATP + L-cysteine -> N-((R)-4-Phosphopantothenoyl)-L-cysteine + AMP + H+ + Diphosphate in the cytosol. Phosphopantothenate-Cysteine Ligase (EC 6.3.2.-, 6.3.2.5), encoded by WES_RS00560. Rhea 25159; KEGG R04230; MetaNetX MNXR103120.
- N-((R)-4-Phosphopantothenoyl)-L-cysteine + H+ -> CO2 + Pantetheine 4-phosphate in the cytosol. Phosphopantothenoylcysteine Decarboxylase (EC 4.1.1.36), encoded by 1169349.3.4165.peg. Rhea 16796; KEGG R03269; MetaNetX MNXR103098.
- ATP + H+ + Pantetheine 4-phosphate -> Dephospho-CoA + Diphosphate in the cytosol. Phosphopantetheine Adenylyltransferase (Ec 2.7.7.3), encoded by 1169349.3.4160_15.peg. MetaNetX MNXR4514.
- ATP + Dephospho-CoA -> ADP + CoA + H+ in the cytosol. Dephospho Coenzyme A Kinase (EC 2.7.1.24), encoded by 1169349.3.702_12.peg. Rhea 18248; KEGG R00130; MetaNetX MNXR97762.
- ATP + pantetheine <-> ADP + H+ + Pantetheine 4-phosphate in the cytosol. ATP:Pantothenate 4-Phosphotransferase (EC 2.7.1.33), encoded by 1169349.3.4027_7.peg. MetaNetX MNXR5843.
- D-4-Phosphopantothenate + CTP + L-cysteine -> N-((R)-4-Phosphopantothenoyl)-L-cysteine + CMP + H+ + Diphosphate in the cytosol. (R)-4-Phosphopantothenate:L-Cysteine Ligase Ec:6.3.2.5, encoded by 1169349.3.4165.peg. MetaNetX MNXR4400.
- apoprotein + CoA -> acyl carrier protein + H+ + adenosine 3,5-bismonophosphate(4-) in the cytosol. acyl-carrier protein synthase (EC 2.7.8.7), encoded by WES_RS05690. MetaNetX MNXR81542.
- acyl carrier protein + H2O -> apoprotein + H+ + Pantetheine 4-phosphate in the cytosol. [acyl-carrier-protein] phosphodiesterase (EC 3.1.4.14), encoded by WES_RS15775. MetaNetX MNXR81549.

Genes: WES_RS05690, WES_RS15775, 1169349.3.702_12.peg, 1169349.3.1044.peg, 1169349.3.733.peg, 1169349.3.732.peg, 1169349.3.4027_7.peg, 1169349.3.4165.peg, WES_RS00560, 1169349.3.4160_15.peg

Subsystem: CoA synthesis